# Glyoxylate and dicarboxylate metabolism - Geobacter sp. FeAm09
KEGG pathway gef00630
Organism: Geobacter sp. FeAm09 (Prokaryotes > Bacteria > Thermodesulfobacteriota > Geobacter)
Projected from a reference pathway through KEGG orthologs, so not all of it need apply to this organism.
Class: Metabolism > Carbohydrate metabolism

Glyoxylate cycle (module M00012, partly present)
Step 1: Acetyl-CoA + Oxaloacetate <=> Citrate. Citrate + CoA <=> Acetyl-CoA + H2O + Oxaloacetate (R00351, EC 2.3.3.1). Catalysed by citrate synthase: FO488_13175.
Step 2: Citrate <=> cis-Aconitate. Citrate <=> cis-Aconitate + H2O (R01325, EC 4.2.1.3). Catalysed by aconitate hydratase: FO488_10985; aconitate hydratase 2 / 2-methylisocitrate dehydratase: FO488_09090.
Step 3: cis-Aconitate <=> Isocitrate. Isocitrate <=> cis-Aconitate + H2O (R01900, EC 4.2.1.3). Catalysed by aconitate hydratase: FO488_10985; aconitate hydratase 2 / 2-methylisocitrate dehydratase: FO488_09090.
Step 4: Isocitrate => Glyoxylate. Reaction R00479. No gene is listed for this step.
Step 5: Acetyl-CoA + Glyoxylate => (S)-Malate. Reaction R00472 or R00473 then R10612. No gene is listed for this step.
Step 6: (S)-Malate <=> Oxaloacetate. (S)-Malate + NAD+ <=> Oxaloacetate + NADH + H+ (R00342, EC 1.1.1.37). Catalysed by malate dehydrogenase: mdh (FO488_10145).

Further reactions
* (2S)-Ethylmalonyl-CoA <=> (2R)-Ethylmalonyl-CoA (R09979, EC 5.1.99.1). Catalysed by methylmalonyl-CoA/ethylmalonyl-CoA epimerase: mce (FO488_16390).
* (S)-Methylmalonyl-CoA => (R)-Methylmalonyl-CoA. (R)-Methylmalonyl-CoA <=> (S)-Methylmalonyl-CoA (R02765, EC 5.1.99.1). Catalysed by methylmalonyl-CoA/ethylmalonyl-CoA epimerase: mce.
* (R)-Methylmalonyl-CoA <=> Succinyl-CoA (R00833, EC 5.4.99.2). Catalysed by methylmalonyl-CoA mutase, C-terminal domain: FO488_03265.
* 2-Phosphoglycolate => Glycolate. 2-Phosphoglycolate + H2O <=> Glycolate + Orthophosphate (R01334, EC 3.1.3.18). Catalysed by phosphoglycolate phosphatase: FO488_12210.
* Glycolate + Oxygen <=> Glyoxylate + Hydrogen peroxide (R00475, EC 1.1.3.15). Catalysed by glycolate dehydrogenase FAD-linked subunit: FO488_01435, FO488_03940; glycolate dehydrogenase iron-sulfur subunit: FO488_03945, FO488_16420.
* Glycine => L-Serine. 5,10-Methylenetetrahydrofolate + Glycine + H2O <=> Tetrahydrofolate + L-Serine (R00945, EC 2.1.2.1). Catalysed by glycine hydroxymethyltransferase: FO488_09155.
* Hydroxypyruvate => D-Glycerate. D-Glycerate + NAD+ <=> Hydroxypyruvate + NADH + H+ (R01388, EC 1.1.1.29). Catalysed by glycerate dehydrogenase: FO488_09350.
* Glycine => Ammonia. Glycine + Tetrahydrofolate + NAD+ <=> 5,10-Methylenetetrahydrofolate + Ammonia + CO2 + NADH + H+ (R01221, EC 1.4.1.27). Catalysed by glycine cleavage system P protein (glycine dehydrogenase) subunit 2: FO488_07710; dihydrolipoyl dehydrogenase: lpdA (FO488_10990); glycine cleavage system T protein (aminomethyltransferase): gcvT (FO488_07695); glycine cleavage system H protein: gcvH (FO488_07700), gcvH (FO488_11040).
* Formate <=> CO2. Formate + NAD+ <=> H+ + CO2 + NADH (R00519, EC 1.17.1.9). Catalysed by formate dehydrogenase major subunit: fdnG (FO488_16195), fdnG (FO488_18370); formate dehydrogenase iron-sulfur subunit: FO488_16200, fdxH (FO488_18375); formate dehydrogenase subunit gamma: FO488_18380.
* Glycolate => Glyoxylate. Glycolate + Acceptor <=> Glyoxylate + Reduced acceptor (R00476, EC 1.1.99.14). Catalysed by glycolate dehydrogenase FAD-linked subunit: FO488_01435, FO488_03940; glycolate dehydrogenase iron-sulfur subunit: FO488_03945, FO488_16420.
* Glycolate <=> Glyoxylate. Glycolate + NAD+ <=> Glyoxylate + NADH + H+ (R00717, EC 1.1.1.29). Catalysed by glycerate dehydrogenase: FO488_09350.
* L-Glutamate => L-Glutamine. ATP + L-Glutamate + Ammonia <=> ADP + Orthophosphate + L-Glutamine (R00253, EC 6.3.1.2). Catalysed by glutamine synthetase: glnA (FO488_09365).
* D-Glycerate => 2-Phospho-D-glycerate. D-Glycerate + ATP <=> 2-Phospho-D-glycerate + ADP (R08572, EC 2.7.1.165). Catalysed by glycerate 2-kinase: FO488_06015.
* meso-Tartaric acid <=> 2-Hydroxy-3-oxosuccinate. meso-Tartaric acid + NAD+ <=> 2-Hydroxy-3-oxosuccinate + NADH + H+ (R02545, EC 1.1.1.93). Catalysed by tartrate dehydrogenase/decarboxylase / D-malate dehydrogenase: FO488_14955.
* (R,R)-Tartaric acid <=> 2-Hydroxy-3-oxosuccinate. (R,R)-Tartaric acid + NAD+ <=> 2-Hydroxy-3-oxosuccinate + NADH + H+ (R06180, EC 1.1.1.93). Catalysed by tartrate dehydrogenase/decarboxylase / D-malate dehydrogenase: FO488_14955.
